One subsystem of NP_bin_42_pep (JianfengLiu1/Biohydrogen_GEMs_iMeta), a genome-scale metabolic model of an organism or community that the file does not name: 4 reactions and 2 genes.
The model file names no subsystems; reactions are grouped by the subsystem or pathway that their identifiers have in BiGG, VMH, KEGG or MetaCyc, so a group may be only a fragment of its pathway.

- Choline sulfate + H2O → Choline + H+ + Sulfate in the cytosol. CHOLINE-SULFATASE-RXN (EC 3.1.6.6), encoded by NP_bin_42_GM001121. Rhea 20820, 20821; KEGG R01028; MetaNetX MNXR96704.
- Glycine betaine + H2O + O2 → N,N-Dimethylglycine + Formaldehyde + Hydrogen peroxide in the cytosol. Glycine betaine demethylase, encoded by NP_bin_42_GM000165.
- N,N-Dimethylglycine + H2O + NAD+ ⇌ Formaldehyde + H+ + NADH + Sarcosine in the cytosol. Dimethylglycine dehydrogenase, no gene assigned.
- O2 + Sarcosine + 5,6,7,8-Tetrahydrofolate → Glycine + Hydrogen peroxide + 5,10-Methylenetetrahydrofolate in the cytosol. Sarcosine oxidase  tetrahydrofolate dependent, no gene assigned.

Genes: NP_bin_42_GM001121, NP_bin_42_GM000165

Subsystem: Alternate Carbon and Nitrogen source, Amines and Polyamines Metabolism